One subsystem of Path2Models BMID000000140276, a genome-scale metabolic model of Parabacteroides distasonis (strain ATCC 8503 / DSM 20701 / NCTC 11152): 7 reactions and 11 genes.
The model assigns no subsystems; reactions are grouped by the KEGG pathway of their KEGG reaction, so a group may be only a fragment of its pathway. Arrows are two-way because the pipeline did not curate directions.

1. Digalactosylceramide galactohydrolase, EC 3.2.1.22
   H2O + lactosyl-N-acylsphingosine ⇌ D-galactosyl-N-acylsphingosine + D-galactopyranose  (intracellular)
   Genes: BDI_0089 or BDI_0447

2. Acylneuraminyl hydrolase, EC 3.2.1.18
   H2O + GM4 ⇌ H(+) + N-acetylneuraminate + D-galactosyl-N-acylsphingosine  (intracellular)
   Genes: BDI_2946

3. Sulfatide sulfohydrolase, EC 3.1.6.1, 3.1.6.8
   2 H(+) + D-galactosyl-N-acylsphingosine + sulfate ⇌ galactosylceramide sulfate + H2O  (intracellular)
   Genes: BDI_1675 or BDI_2320

4. R06099, EC 3.2.1.23
   H2O + lactosyl-N-acylsphingosine ⇌ beta-D-glucosyl-(1<->1)-ceramide + D-galactopyranose  (intracellular)
   Genes: BDI_0230 or BDI_0983 or BDI_1976 or BDI_3103

5. D-Glucosyl-N-acylsphingosine glucohydrolase, EC 3.2.1.45, 3.2.1.62
   H2O + beta-D-glucosyl-(1<->1)-ceramide ⇌ N-acylsphingosine + D-glucopyranose  (intracellular)
   Genes: BDI_1787 or BDI_3785

6. UDP-glucose:N-acylsphingosine D-glucosyltransferase, EC 2.4.1.80
   H(+) + UDP + beta-D-glucosyl-(1<->1)-ceramide ⇌ N-acylsphingosine + UDP-D-glucose(2-)  (intracellular)
   Genes: BDI_1787 or BDI_3785

7. UDP-galactose:beta-D-glucosyl-(1<->1)-ceramide beta-1,4-galactosyltransferase, EC 2.4.1.274, 2.4.1.275
   H(+) + UDP + lactosyl-N-acylsphingosine ⇌ beta-D-glucosyl-(1<->1)-ceramide + UDP-alpha-D-galactose  (intracellular)
   Genes: BDI_0230 or BDI_0983 or BDI_1976 or BDI_3103

Subsystem: Sphingolipid metabolism